SRR9274945.asm1 (Gibbons-Lab/2021_microbiome_course_data): Fatty acid synthesis
Organism: an organism or community that the file does not name
4 reactions and 1 gene.
The model file names no subsystems; reactions are grouped by the subsystem or pathway that their identifiers have in BiGG, VMH, KEGG or MetaCyc, so a group may be only a fragment of its pathway.

reaction | equation | compartment | EC | gene rule | PMID
Fatty acid biosynthesis (n-C14:1) | Dodecanoyl-ACP (n-C12:0ACP) + 2 H+ + Malonyl-[acyl-carrier protein] + NADPH => Acyl carrier protein + CO2 + H2O + NADP+ + Cis-tetradec-7-enoyl-[acyl-carrier protein] (n-C14:1) | cytosol | - | - | -
B-ketoacyl synthetase (octadecanoate) | Acetyl-CoA + 23 H+ + 8 Malonyl CoA + 16 NADPH => 8 CO2 + 9 CoA + 7 H2O + 16 NADP+ + Octadecanoate (n-C18:0) | cytosol | 2.3.1.41 | k141_14_8 | -
B-ketoacyl synthetase (n-C18:1) | Acetyl-CoA + 22 H+ + 8 Malonyl CoA + 15 NADPH => 8 CO2 + 9 CoA + 7 H2O + 15 NADP+ + Octadecenoate (n-C18:1) | cytosol | - | k141_14_8 | -
B-ketoacyl synthetase (n-C16:1) | Acetyl-CoA + 19 H+ + 7 Malonyl CoA + 13 NADPH => 7 CO2 + 8 CoA + 6 H2O + Hexadecenoate (n-C16:1) + 13 NADP+ | cytosol | - | k141_14_8 | -